AGORA 1.03 Clostridium clariflavum DSM 19732: Fatty acid synthesis
Organism: Clostridium clariflavum DSM 19732
126 reactions and 23 genes.

reaction | equation | compartment | EC | gene rule | PMID
3-hydroxyacyl-[acyl-carrier-protein] dehydratase (n-C12:1) | (R)-3-hydroxy-cis-dodec-5-enoyl-[acyl-carrier protein] → H2O + trans-3-cis-5-dodecenoyl-[acyl-carrier protein] | cytosol | 4.2.1.61 | - | -
enoyl-[acyl-carrier-protein] reductase (NADH) (n-C12:1) | H+ + NADH + trans-3-cis-5-dodecenoyl-[acyl-carrier protein] → cis-dodec-5-enoyl-[acyl-carrier protein] (n-C12:1) + NAD+ | cytosol | 1.3.1.9 | - | -
3-oxoacyl-[acyl-carrier-protein] synthase (n-C14:1) | cis-dodec-5-enoyl-[acyl-carrier protein] (n-C12:1) + H+ + Malonyl-[acyl-carrier protein] → 3-oxo-cis-myristol-7-eoyl-[acyl-carrier protein] + acyl carrier protein + CO2 | cytosol | 2.3.1.41 | - | -
acyl-[acyl-carrier-protein] synthetase  (n-C18:0) | acyl carrier protein + ATP + octadecanoate (n-C18:0) → AMP + Octadecanoyl-ACP (n-C18:0ACP) + Diphosphate | cytosol | 6.2.1.20 | - | -
acyl-[acyl-carrier-protein] synthetase  (n-C12:0) | acyl carrier protein + ATP + laurate → AMP + Dodecanoyl-ACP (n-C12:0ACP) + Diphosphate | cytosol | 6.2.1. | - | -
3-oxoacyl-[acyl-carrier-protein] synthase (n-C14:0) | Dodecanoyl-ACP (n-C12:0ACP) + H+ + Malonyl-[acyl-carrier protein] → 3-Oxotetradecanoyl-[acyl-carrier protein] + acyl carrier protein + CO2 | cytosol | 2.3.1.86 | (g.27460.CDS.2435 and (g.27460.CDS.1800 or g.27460.CDS.2930 or g.27460.CDS.1215)) or g.27460.CDS.4351 | -
3-oxoacyl-[acyl-carrier-protein] reductase (n-C14:0) | 3-Oxotetradecanoyl-[acyl-carrier protein] + H+ + NADPH ⇌ (R)-3-Hydroxytetradecanoyl-[acyl-carrier protein] + NADP+ | cytosol | 1.1.1.100, 2.3.1.-, 2.3.1.85 | g.27460.CDS.3573 or g.27460.CDS.2128 or g.27460.CDS.1831 or g.27460.CDS.3026 or g.27460.CDS.1612 | -
3-hydroxyacyl-[acyl-carrier-protein] dehydratase (n-C14:0) | (R)-3-Hydroxytetradecanoyl-[acyl-carrier protein] → H2O + trans-Tetradec-2-enoyl-[acyl-carrier protein] | cytosol | 2.3.1.-, 2.3.1.85, 2.3.1.86 | - | -
enoyl-[acyl-carrier-protein] reductase (NADH) (n-C14:0) | H+ + NADH + trans-Tetradec-2-enoyl-[acyl-carrier protein] → Myristoyl-ACP (n-C14:0ACP) + NAD+ | cytosol | 2.3.1.- | - | -
3-oxoacyl-[acyl-carrier-protein] synthase (n-C16:0) | H+ + Malonyl-[acyl-carrier protein] + Myristoyl-ACP (n-C14:0ACP) → 3-Oxohexadecanoyl-[acyl-carrier protein] + acyl carrier protein + CO2 | cytosol | 2.3.1.86 | ((g.27460.CDS.1800 or g.27460.CDS.2930 or g.27460.CDS.1215) and g.27460.CDS.2435) or g.27460.CDS.4351 | -
3-oxoacyl-[acyl-carrier-protein] reductase (n-C16:0) | 3-Oxohexadecanoyl-[acyl-carrier protein] + H+ + NADPH ⇌ R-3-hydroxypalmitoyl-[acyl-carrier protein] + NADP+ | cytosol | 1.1.1.100, 2.3.1.-, 2.3.1.85 | g.27460.CDS.3573 or g.27460.CDS.1612 or g.27460.CDS.3026 or g.27460.CDS.2128 or g.27460.CDS.1831 | -
3-hydroxyacyl-[acyl-carrier-protein] dehydratase (n-C16:0) | R-3-hydroxypalmitoyl-[acyl-carrier protein] → H2O + trans-Hexadec-2-enoyl-[acyl-carrier protein] | cytosol | 2.3.1.-, 2.3.1.85, 2.3.1.86 | - | -
enoyl-[acyl-carrier-protein] reductase (NADH) (n-C16:0) | H+ + NADH + trans-Hexadec-2-enoyl-[acyl-carrier protein] → NAD+ + Palmitoyl-ACP (n-C16:0ACP) | cytosol | 1.3.1.9 | - | -
3-oxoacyl-[acyl-carrier-protein] synthase (n-C18:0) | H+ + Malonyl-[acyl-carrier protein] + Palmitoyl-ACP (n-C16:0ACP) → 3-Oxooctadecanoyl-[acyl-carrier protein] + acyl carrier protein + CO2 | cytosol | 2.3.1.41 | (g.27460.CDS.1215 or g.27460.CDS.2930 or g.27460.CDS.1800) and g.27460.CDS.2435 | -
3-oxoacyl-[acyl-carrier-protein] reductase (n-C18:0) | 3-Oxooctadecanoyl-[acyl-carrier protein] + H+ + NADPH ⇌ (R)-3-Hydroxyoctadecanoyl-[acyl-carrier protein] + NADP+ | cytosol | 1.1.1.100 | g.27460.CDS.3573 or g.27460.CDS.1612 or g.27460.CDS.3026 or g.27460.CDS.1831 or g.27460.CDS.2128 | -
3-hydroxyacyl-[acyl-carrier-protein] dehydratase (n-C18:0) | (R)-3-Hydroxyoctadecanoyl-[acyl-carrier protein] → H2O + trans-octadec-2-enoyl-[acyl-carrier protein] | cytosol | 2.3.1.-, 4.2.1.-, 4.2.1.61 | - | -
enoyl-[acyl-carrier-protein] reductase (NADH) (n-C18:0) | H+ + NADH + trans-octadec-2-enoyl-[acyl-carrier protein] → NAD+ + Octadecanoyl-ACP (n-C18:0ACP) | cytosol | 1.3.1.9 | - | -
3-hydroxy-palmetoyl-ACP synthesis | 2 H+ + Malonyl-[acyl-carrier protein] + Myristoyl-ACP (n-C14:0ACP) + NADPH → R-3-hydroxypalmitoyl-[acyl-carrier protein] + acyl carrier protein + CO2 + NADP+ | cytosol | - | - | -
3-hydroxyacyl-[acyl-carrier-protein] dehydratase (n-C14:1) | (R)-3-hydroxy-cis-myristol-7-eoyl-[acyl-carrier protein] → H2O + trans-3-cis-7-myristoleoyl-[acyl-carrier protein] | cytosol | 4.2.1.61 | - | -
enoyl-[acyl-carrier-protein] reductase (NADH) (n-C14:1) | H+ + NADH + trans-3-cis-7-myristoleoyl-[acyl-carrier protein] → NAD+ + cis-tetradec-7-enoyl-[acyl-carrier protein] (n-C14:1) | cytosol | 1.3.1.9 | - | -
3-oxoacyl-[acyl-carrier-protein] synthase (n-C16:1) | H+ + Malonyl-[acyl-carrier protein] + cis-tetradec-7-enoyl-[acyl-carrier protein] (n-C14:1) → 3-oxo-cis-palm-9-eoyl-[acyl-carrier protein] + acyl carrier protein + CO2 | cytosol | 2.3.1.41 | - | -
3-hydroxyacyl-[acyl-carrier-protein] dehydratase (n-C16:1) | (R)-3-hydroxy-cis-palm-9-eoyl-[acyl-carrier protein] → H2O + trans-3-cis-9-palmitoleoyl-[acyl-carrier protein] | cytosol | 4.2.1.61 | - | -
enoyl-[acyl-carrier-protein] reductase (NADH) (n-C16:1) | H+ + NADH + trans-3-cis-9-palmitoleoyl-[acyl-carrier protein] → cis-hexadec-9-enoyl-[acyl-carrier protein] (n-C16:1) + NAD+ | cytosol | 1.3.1.9 | - | -
3-oxoacyl-[acyl-carrier-protein] synthase (n-C18:1) | H+ + cis-hexadec-9-enoyl-[acyl-carrier protein] (n-C16:1) + Malonyl-[acyl-carrier protein] → 3-oxo-cis-vacc-11-enoyl-[acyl-carrier protein] + acyl carrier protein + CO2 | cytosol | 2.3.1.179 | - | -
3-hydroxyacyl-[acyl-carrier-protein] dehydratase (n-C18:1) | (R)-3-hydroxy-cis-vacc-11-enoyl-[acyl-carrier protein] → H2O + trans-3-cis-11-vacceoyl-[acyl-carrier protein] | cytosol | 4.2.1.61 | - | -
enoyl-[acyl-carrier-protein] reductase (NADH) (n-C18:1) | H+ + NADH + trans-3-cis-11-vacceoyl-[acyl-carrier protein] → NAD+ + cis-octadec-11-enoyl-[acyl-carrier protein] (n-C18:1) | cytosol | 1.3.1.9 | - | -
10-methyl-undecanoyl-ACPmalonyl-[acyl-carrier-protein] C-acyltransferase (decarboxylating) | 10-methyl-undecanoyl-ACP + H+ + Malonyl-[acyl-carrier protein] → 12-methyl-3-oxo-tridecanoyl-ACP + acyl carrier protein + CO2 | cytosol | - | (g.27460.CDS.1215 or g.27460.CDS.1800 or g.27460.CDS.2930) and g.27460.CDS.2435 | -
12-methyl-3-oxo-tridecanoyl-ACPNADP+ oxidoreductase | 12-methyl-3-oxo-tridecanoyl-ACP + H+ + NADPH ⇌ 12-methyl-3-hydroxy-tridecanoyl-ACP + NADP+ | cytosol | - | g.27460.CDS.3573 or g.27460.CDS.3026 or g.27460.CDS.1612 or g.27460.CDS.2128 or g.27460.CDS.1831 | -
3-oxoacyl-[acyl-carrier-protein] synthase (n-C12:1) | cis-dec-3-enoyl-[acyl-carrier protein] (n-C10:1) + H+ + Malonyl-[acyl-carrier protein] → 3-oxo-cis-dodec-5-enoyl-[acyl-carrier protein] + acyl carrier protein + CO2 | cytosol | 2.3.1.41 | - | -
12-methyl-tridecanoyl-ACPmalonyl-[acyl-carrier-protein] C-acyltransferase (decarboxylating) | 12-methyl-tridecanoyl-ACP + H+ + Malonyl-[acyl-carrier protein] → 14-methyl-3-oxo-pentadecanoyl-ACP + acyl carrier protein + CO2 | cytosol | - | g.27460.CDS.2435 and (g.27460.CDS.1215 or g.27460.CDS.2930 or g.27460.CDS.1800) | -
14-methyl-3-oxo-pentadecanoyl-ACPNADP+ oxidoreductase | 14-methyl-3-oxo-pentadecanoyl-ACP + H+ + NADPH ⇌ 14-methyl-3-hydroxy-pentadecanoyl-ACP + NADP+ | cytosol | - | g.27460.CDS.3026 or g.27460.CDS.1612 or g.27460.CDS.2128 or g.27460.CDS.1831 or g.27460.CDS.3573 | -
2-methylpropionyl-ACPmalonyl-[acyl-carrier-protein] C-acyltransferase (decarboxylating) | 2-methylpropionyl-ACP,isobutyryl-ACP + H+ + Malonyl-[acyl-carrier protein] → 4-methyl-3-oxo-pentanoyl-ACP + acyl carrier protein + CO2 | cytosol | - | (g.27460.CDS.1215 or g.27460.CDS.2930 or g.27460.CDS.1800) and g.27460.CDS.2435 | -
4-methyl-3-oxo-pentanoyl-ACPNADP+ oxidoreductase | 4-methyl-3-oxo-pentanoyl-ACP + H+ + NADPH ⇌ 4-methyl-3-hydroxy-pentanoyl-ACP + NADP+ | cytosol | - | g.27460.CDS.1831 or g.27460.CDS.2128 or g.27460.CDS.1612 or g.27460.CDS.3026 or g.27460.CDS.3573 | -
3-methylbutanoyl-ACPmalonyl-[acyl-carrier-protein] C-acyltransferase (decarboxylating) | 3-methylbutanoyl-ACP,isovaleryl-ACP + H+ + Malonyl-[acyl-carrier protein] → 5-methyl-3-oxo-hexanoyl-ACP + acyl carrier protein + CO2 | cytosol | - | g.27460.CDS.2435 and (g.27460.CDS.1215 or g.27460.CDS.2930 or g.27460.CDS.1800) | -
5-methyl-3-oxo-hexanoyl-ACPNADP+ oxidoreductase | 5-methyl-3-oxo-hexanoyl-ACP + H+ + NADPH ⇌ 5-methyl-3-hydroxy-hexanoyl-ACP + NADP+ | cytosol | - | g.27460.CDS.1831 or g.27460.CDS.2128 or g.27460.CDS.3026 or g.27460.CDS.1612 or g.27460.CDS.3573 | -
5-methyl-3-hydroxy-hexanoyl-ACP hydro-lyase | 5-methyl-3-hydroxy-hexanoyl-ACP → 5-methyl-trans-hex-2-enoyl-ACP + H2O | cytosol | - | unknown gene | -
5mthex2eACP[c][e]:nad[c]P+ oxidoreductase (A-specific) | 5-methyl-trans-hex-2-enoyl-ACP + H+ + NADPH → 5-methyl-hexanoyl-ACP + NADP+ | cytosol | - | unknown gene | -
5-methyl-hexanoyl-ACPmalonyl-[acyl-carrier-protein] C-acyltransferase (decarboxylating) | 5-methyl-hexanoyl-ACP + H+ + Malonyl-[acyl-carrier protein] → 7-methyl-3-oxo-octanoyl-ACP + acyl carrier protein + CO2 | cytosol | - | (g.27460.CDS.1800 or g.27460.CDS.2930 or g.27460.CDS.1215) and g.27460.CDS.2435 | -
7-methyl-3-oxo-octanoyl-ACPNADP+ oxidoreductase | 7-methyl-3-oxo-octanoyl-ACP + H+ + NADPH ⇌ 7-methyl-3-hydroxy-octanoyl-ACP + NADP+ | cytosol | - | g.27460.CDS.3026 or g.27460.CDS.1612 or g.27460.CDS.2128 or g.27460.CDS.1831 or g.27460.CDS.3573 | -
7-methyl-3-hydroxy-octanoyl-ACP hydro-lyase | 7-methyl-3-hydroxy-octanoyl-ACP → 7-methyl-trans-oct-2-enoyl-ACP + H2O | cytosol | - | unknown gene | -
7mtoct2eACP[c][e]:nad[c]P+ oxidoreductase (A-specific) | 7-methyl-trans-oct-2-enoyl-ACP + H+ + NADPH → 7-methyl-octanoyl-ACP + NADP+ | cytosol | - | unknown gene | -
7-methyl-octanoyl-ACPmalonyl-[acyl-carrier-protein] C-acyltransferase (decarboxylating) | 7-methyl-octanoyl-ACP + H+ + Malonyl-[acyl-carrier protein] → 9-methyl-3-oxo-decanoyl-ACP + acyl carrier protein + CO2 | cytosol | - | g.27460.CDS.2435 and (g.27460.CDS.1215 or g.27460.CDS.2930 or g.27460.CDS.1800) | -
9-methyl-3-oxo-decanoyl-ACPNADP+ oxidoreductase | 9-methyl-3-oxo-decanoyl-ACP + H+ + NADPH ⇌ 9-methyl-3-hydroxy-decanoyl-ACP + NADP+ | cytosol | - | g.27460.CDS.3573 or g.27460.CDS.2128 or g.27460.CDS.1831 or g.27460.CDS.3026 or g.27460.CDS.1612 | -
9-methyl-3-hydroxy-decanoyl-ACP hydro-lyase | 9-methyl-3-hydroxy-decanoyl-ACP → 9-methyl-trans-dec-2-enoyl-ACP + H2O | cytosol | - | unknown gene | -
9-methyl-trans-dec-2-enoyl-ACPNAD+ oxidoreductase (A-specific) | 9-methyl-trans-dec-2-enoyl-ACP + H+ + NADH → 9-methyl-decanoyl-ACP + NAD+ | cytosol | - | unknown gene | -
9-methyl-decanoyl-ACPmalonyl-[acyl-carrier-protein] C-acyltransferase (decarboxylating) | 9-methyl-decanoyl-ACP + H+ + Malonyl-[acyl-carrier protein] → 11-methyl-3-oxo-dodecanoyl-ACP + acyl carrier protein + CO2 | cytosol | - | (g.27460.CDS.1215 or g.27460.CDS.1800 or g.27460.CDS.2930) and g.27460.CDS.2435 | -
11-methyl-3-oxo-dodecanoyl-ACPNADP+ oxidoreductase | 11-methyl-3-oxo-dodecanoyl-ACP + H+ + NADPH ⇌ 11-methyl-3-hydroxy-dodecanoyl-ACP + NADP+ | cytosol | - | g.27460.CDS.2128 or g.27460.CDS.1831 or g.27460.CDS.1612 or g.27460.CDS.3026 or g.27460.CDS.3573 | -
11-methyl-3-hydroxy-dodecanoyl-ACP hydro-lyase | 11-methyl-3-hydroxy-dodecanoyl-ACP → 11-methyl-trans-dodec-2-enoyl-ACP + H2O | cytosol | - | unknown gene | -
11-methyl-trans-dodec-2-enoyl-ACPNAD+ oxidoreductase (A-specific) | 11-methyl-trans-dodec-2-enoyl-ACP + H+ + NADH → 11-methyl-dodecanoyl-ACP + NAD+ | cytosol | - | unknown gene | -
11-methyl-dodecanoyl-ACPmalonyl-[acyl-carrier-protein] C-acyltransferase (decarboxylating) | 11-methyl-dodecanoyl-ACP + H+ + Malonyl-[acyl-carrier protein] → 13-methyl-3-oxo-tetra-decanoyl-ACP + acyl carrier protein + CO2 | cytosol | - | g.27460.CDS.2435 and (g.27460.CDS.2930 or g.27460.CDS.1800 or g.27460.CDS.1215) | -
13-methyl-3-oxo-tetra-decanoyl-ACPNADP+ oxidoreductase | 13-methyl-3-oxo-tetra-decanoyl-ACP + H+ + NADPH ⇌ 13-methyl-3-hydroxy-tetra-decanoyl-ACP + NADP+ | cytosol | - | g.27460.CDS.1831 or g.27460.CDS.2128 or g.27460.CDS.3026 or g.27460.CDS.1612 or g.27460.CDS.3573 | -
13-methyl-3-hydroxy-tetra-decanoyl-ACP hydro-lyase | 13-methyl-3-hydroxy-tetra-decanoyl-ACP → 13-methyl-trans-tetra-dec-2-enoyl-ACP + H2O | cytosol | - | unknown gene | -
13-methyl-trans-tetra-dec-2-enoyl-ACPNAD+ oxidoreductase (A-specific) | 13-methyl-trans-tetra-dec-2-enoyl-ACP + H+ + NADH → 13-methyl-tetra-decanoyl-ACP + NAD+ | cytosol | - | unknown gene | -
13-methyl-tetra-decanoyl-ACPmalonyl-[acyl-carrier-protein] C-acyltransferase (decarboxylating) | 13-methyl-tetra-decanoyl-ACP + H+ + Malonyl-[acyl-carrier protein] → 15-methyl-3-oxo-hexa-decanoyl-ACP + acyl carrier protein + CO2 | cytosol | - | g.27460.CDS.2435 and (g.27460.CDS.1215 or g.27460.CDS.2930 or g.27460.CDS.1800) | -
15-methyl-3-oxo-hexa-decanoyl-ACPNADP+ oxidoreductase | 15-methyl-3-oxo-hexa-decanoyl-ACP + H+ + NADPH ⇌ 15-methyl-3-hydroxy-hexa-decanoyl-ACP + NADP+ | cytosol | - | g.27460.CDS.3573 or g.27460.CDS.1831 or g.27460.CDS.2128 or g.27460.CDS.1612 or g.27460.CDS.3026 | -
15-methyl-3-hydroxy-hexa-decanoyl-ACP hydro-lyase | 15-methyl-3-hydroxy-hexa-decanoyl-ACP → 15-methyl-trans-hexa-dec-2-enoyl-ACP + H2O | cytosol | - | unknown gene | -
15mtpalm2eACP[c][e]:nad[c]P+ oxidoreductase (A-specific) | 15-methyl-trans-hexa-dec-2-enoyl-ACP + H+ + NADPH → 15-methyl-hexa-decanoyl-ACP + NADP+ | cytosol | - | unknown gene | -
4-methyl-3-oxo-hexanoyl-ACPmalonyl-[acyl-carrier-protein] C-acyltransferase (decarboxylating) | 2-methylbutanoyl-ACP,2-methylbutyryl-ACP + H+ + Malonyl-[acyl-carrier protein] → 4-methyl-3-oxo-hexanoyl-ACP + acyl carrier protein + CO2 | cytosol | - | g.27460.CDS.2435 and (g.27460.CDS.1215 or g.27460.CDS.1800 or g.27460.CDS.2930) | -
4-methyl-3-oxo-hexanoyl-ACPNADP+ oxidoreductase | 4-methyl-3-oxo-hexanoyl-ACP + H+ + NADPH ⇌ 4-methyl-3-hydroxy-hexanoyl-ACP + NADP+ | cytosol | - | g.27460.CDS.3573 or g.27460.CDS.1612 or g.27460.CDS.3026 or g.27460.CDS.1831 or g.27460.CDS.2128 | -
4-methyl-3-hydroxy-hexanoyl-ACP hydro-lyase | 4-methyl-3-hydroxy-hexanoyl-ACP → 4-methyl-trans-hex-2-enoyl-ACP + H2O | cytosol | - | unknown gene | -
4mthex2eACP[c][e]:nad[c]P+ oxidoreductase (A-specific) | 4-methyl-trans-hex-2-enoyl-ACP + H+ + NADPH → 4-methyl-hexanoyl-ACP + NADP+ | cytosol | - | unknown gene | -
4-methyl-hexanoyl-ACPmalonyl-[acyl-carrier-protein] C-acyltransferase (decarboxylating) | 4-methyl-hexanoyl-ACP + H+ + Malonyl-[acyl-carrier protein] → 6-methyl-3-oxo-octanoyl-ACP + acyl carrier protein + CO2 | cytosol | - | g.27460.CDS.2435 and (g.27460.CDS.1215 or g.27460.CDS.2930 or g.27460.CDS.1800) | -
6-methyl-3-oxo-octanoyl-ACPNADP+ oxidoreductase | 6-methyl-3-oxo-octanoyl-ACP + H+ + NADPH ⇌ 6-methyl-3-hydroxy-octanoyl-ACP + NADP+ | cytosol | - | g.27460.CDS.3573 or g.27460.CDS.3026 or g.27460.CDS.1612 or g.27460.CDS.1831 or g.27460.CDS.2128 | -
6-methyl-3-hydroxy-octanoyl-ACP hydro-lyase | 6-methyl-3-hydroxy-octanoyl-ACP → 6-methyl-trans-oct-2-enoyl-ACP + H2O | cytosol | - | unknown gene | -
6-methyl-trans-oct-2-enoyl-ACPNAD+ oxidoreductase (A-specific) | 6-methyl-trans-oct-2-enoyl-ACP + H+ + NADH → 6-methyl-octanoyl-ACP + NAD+ | cytosol | - | unknown gene | -
6-methyl-octanoyl-ACPmalonyl-[acyl-carrier-protein] C-acyltransferase (decarboxylating) | 6-methyl-octanoyl-ACP + H+ + Malonyl-[acyl-carrier protein] → 8-methyl-3-oxo-decanoyl-ACP + acyl carrier protein + CO2 | cytosol | - | (g.27460.CDS.1215 or g.27460.CDS.1800 or g.27460.CDS.2930) and g.27460.CDS.2435 | -
8-methyl-3-oxo-decanoyl-ACPNADP+ oxidoreductase | 8-methyl-3-oxo-decanoyl-ACP + H+ + NADPH ⇌ 8-methyl-3-hydroxy-decanoyl-ACP + NADP+ | cytosol | - | g.27460.CDS.2128 or g.27460.CDS.1831 or g.27460.CDS.3026 or g.27460.CDS.1612 or g.27460.CDS.3573 | -
8-methyl-3-hydroxy-decanoyl-ACP hydro-lyase | 8-methyl-3-hydroxy-decanoyl-ACP → 8-methyl-trans-dec-2-enoyl-ACP + H2O | cytosol | - | unknown gene | -
8-methyl-trans-dec-2-enoyl-ACPNAD+ oxidoreductase (A-specific) | 8-methyl-trans-dec-2-enoyl-ACP + H+ + NADH → 8-methyl-decanoyl-ACP + NAD+ | cytosol | - | unknown gene | -
8-methyl-decanoyl-ACPmalonyl-[acyl-carrier-protein] C-acyltransferase (decarboxylating) | 8-methyl-decanoyl-ACP + H+ + Malonyl-[acyl-carrier protein] → 10-methyl-3-oxo-dodecanoyl-ACP + acyl carrier protein + CO2 | cytosol | - | g.27460.CDS.2435 and (g.27460.CDS.1215 or g.27460.CDS.1800 or g.27460.CDS.2930) | -
10-methyl-3-oxo-dodecanoyl-ACPNADP+ oxidoreductase | 10-methyl-3-oxo-dodecanoyl-ACP + H+ + NADPH ⇌ 10-methyl-3-hydroxy-dodecanoyl-ACP + NADP+ | cytosol | - | g.27460.CDS.3573 or g.27460.CDS.1831 or g.27460.CDS.2128 or g.27460.CDS.1612 or g.27460.CDS.3026 | -
10-methyl-3-hydroxy-dodecanoyl-ACP hydro-lyase | 10-methyl-3-hydroxy-dodecanoyl-ACP → 10-methyl-trans-dodec-2-enoyl-ACP + H2O | cytosol | - | unknown gene | -
10mtddec2eACP[c][e]:nad[c]P+ oxidoreductase (A-specific) | 10-methyl-trans-dodec-2-enoyl-ACP + H+ + NADPH → 10-methyl-dodecanoyl-ACP + NADP+ | cytosol | - | unknown gene | -
10-methyl-dodecanoyl-ACPmalonyl-[acyl-carrier-protein] C-acyltransferase (decarboxylating) | 10-methyl-dodecanoyl-ACP + H+ + Malonyl-[acyl-carrier protein] → 12-methyl-3-oxo-tetra-decanoyl-ACP + acyl carrier protein + CO2 | cytosol | - | (g.27460.CDS.1215 or g.27460.CDS.1800 or g.27460.CDS.2930) and g.27460.CDS.2435 | -
12-methyl-3-oxo-tetra-decanoyl-ACPNADP+ oxidoreductase | 12-methyl-3-oxo-tetra-decanoyl-ACP + H+ + NADPH ⇌ 12-methyl-3-hydroxy-tetra-decanoyl-ACP + NADP+ | cytosol | - | g.27460.CDS.3573 or g.27460.CDS.3026 or g.27460.CDS.1612 or g.27460.CDS.2128 or g.27460.CDS.1831 | -
12-methyl-3-hydroxy-tetra-decanoyl-ACP hydro-lyase | 12-methyl-3-hydroxy-tetra-decanoyl-ACP → 12-methyl-trans-tetra-dec-2-enoyl-ACP + H2O | cytosol | - | unknown gene | -
12-methyl-trans-tetra-dec-2-enoyl-ACPNAD+ oxidoreductase (A-specific) | 12-methyl-trans-tetra-dec-2-enoyl-ACP + H+ + NADH → 12-methyl-tetra-decanoyl-ACP + NAD+ | cytosol | - | unknown gene | -
12-methyl-tetra-decanoyl-ACPmalonyl-[acyl-carrier-protein] C-acyltransferase (decarboxylating) | 12-methyl-tetra-decanoyl-ACP + H+ + Malonyl-[acyl-carrier protein] → 14-methyl-3-oxo-hexa-decanoyl-ACP + acyl carrier protein + CO2 | cytosol | - | (g.27460.CDS.1800 or g.27460.CDS.2930 or g.27460.CDS.1215) and g.27460.CDS.2435 | -
14-methyl-3-oxo-hexa-decanoyl-ACPNADP+ oxidoreductase | 14-methyl-3-oxo-hexa-decanoyl-ACP + H+ + NADPH ⇌ 14-methyl-3-hydroxy-hexa-decanoyl-ACP + NADP+ | cytosol | - | g.27460.CDS.3573 or g.27460.CDS.1612 or g.27460.CDS.3026 or g.27460.CDS.1831 or g.27460.CDS.2128 | -
14-methyl-3-hydroxy-hexa-decanoyl-ACP hydro-lyase | 14-methyl-3-hydroxy-hexa-decanoyl-ACP → 14-methyl-trans-hexa-dec-2-enoyl-ACP + H2O | cytosol | - | unknown gene | -
14mtpalm2eACP[c][e]:nad[c]P+ oxidoreductase (A-specific) | 14-methyl-trans-hexa-dec-2-enoyl-ACP + H+ + NADPH → 14-methyl-hexa-decanoyl-ACP + NADP+ | cytosol | - | unknown gene | -
4-methyl-pentanoyl-ACPmalonyl-[acyl-carrier-protein] C-acyltransferase (decarboxylating) | 4-methyl-pentanoyl-ACP + H+ + Malonyl-[acyl-carrier protein] → 6-methyl-3-oxo-heptanoyl-ACP + acyl carrier protein + CO2 | cytosol | - | g.27460.CDS.2435 and (g.27460.CDS.2930 or g.27460.CDS.1800 or g.27460.CDS.1215) | -
6-methyl-3-oxo-heptanoyl-ACPNADP+ oxidoreductase | 6-methyl-3-oxo-heptanoyl-ACP + H+ + NADPH ⇌ 6-methyl-3-hydroxy-heptanoyl-ACP + NADP+ | cytosol | - | g.27460.CDS.3026 or g.27460.CDS.1612 or g.27460.CDS.2128 or g.27460.CDS.1831 or g.27460.CDS.3573 | -
6-methyl-heptanoyl-ACPmalonyl-[acyl-carrier-protein] C-acyltransferase (decarboxylating) | 6-methyl-heptanoyl-ACP + H+ + Malonyl-[acyl-carrier protein] → 8-methyl-3-oxo-nonanoyl-ACP + acyl carrier protein + CO2 | cytosol | - | (g.27460.CDS.1215 or g.27460.CDS.1800 or g.27460.CDS.2930) and g.27460.CDS.2435 | -
8-methyl-3-oxo-nonanoyl-ACPNADP+ oxidoreductase | 8-methyl-3-oxo-nonanoyl-ACP + H+ + NADPH ⇌ 8-methyl-3-hydroxy-nonanoyl-ACP + NADP+ | cytosol | - | g.27460.CDS.2128 or g.27460.CDS.1831 or g.27460.CDS.3026 or g.27460.CDS.1612 or g.27460.CDS.3573 | -
8-methyl-nonanoyl-ACPmalonyl-[acyl-carrier-protein] C-acyltransferase (decarboxylating) | 8-methyl-nonanoyl-ACP + H+ + Malonyl-[acyl-carrier protein] → 10-methyl-3-oxo-undecanoyl-ACP + acyl carrier protein + CO2 | cytosol | - | (g.27460.CDS.2930 or g.27460.CDS.1800 or g.27460.CDS.1215) and g.27460.CDS.2435 | -
10-methyl-3-oxo-undecanoyl-ACPNADP+ oxidoreductase | 10-methyl-3-oxo-undecanoyl-ACP + H+ + NADPH ⇌ 10-methyl-3-hydroxy-undecanoyl-ACP + NADP+ | cytosol | - | g.27460.CDS.3573 or g.27460.CDS.1831 or g.27460.CDS.2128 or g.27460.CDS.1612 or g.27460.CDS.3026 | -
3-hydroxyacyl-CoA dehydratase (3-hydroxybutanoyl-CoA) | (S)-3-hydroxybutanoyl-CoA(4-) ⇌ crotonoyl-CoA(4-) + H2O | cytosol | 4.2.1.150, 4.2.1.17, 4.2.1.55 | g.27460.CDS.1248 | -
3-hydroxyacyl-CoA dehydratase (3-hydroxyisobutyryl-CoA) | 2-Methylprop-2-enoyl-CoA + H2O → (S)-3-Hydroxyisobutyryl-CoA | cytosol | 4.2.1.17 | g.27460.CDS.1248 | -
3-hydroxyacyl-CoA dehydratase (3-hydroxyoctanoyl-CoA) | (S)-3-Hydroxyoctanoyl-CoA ⇌ H2O + trans-Oct-2-enoyl-CoA | cytosol | 4.2.1.17, 4.2.1.74 | g.27460.CDS.1248 | -
3-hydroxyacyl-CoA dehydratase (3-hydroxydecanoyl-CoA) | (S)-3-Hydroxydecanoyl-CoA ⇌ trans-Dec-2-enoyl-CoA + H2O | cytosol | 4.2.1.17, 4.2.1.74 | g.27460.CDS.1248 | -
3-hydroxyacyl-CoA dehydratase (3-hydroxydodecanoyl-CoA) | (S)-3-Hydroxydodecanoyl-CoA ⇌ trans-Dodec-2-enoyl-CoA + H2O | cytosol | 4.2.1.17, 4.2.1.74 | g.27460.CDS.1248 | -
3-hydroxyacyl-CoA dehydratase (3-hydroxytetradecanoyl-CoA) | (S)-3-Hydroxytetradecanoyl-CoA ⇌ H2O + trans-Tetradec-2-enoyl-CoA | cytosol | 4.2.1.17, 4.2.1.74 | g.27460.CDS.1248 | -
3-hydroxyacyl-CoA dehydratase (3-hydroxyhexadecanoyl-CoA) | (S)-3-Hydroxyhexadecanoyl-CoA ⇌ H2O + trans-Hexadec-2-enoyl-CoA | cytosol | 4.2.1.17, 4.2.1.74 | g.27460.CDS.1248 | -
2-Methylprop-2-enoyl-CoA (2-Methylbut-2-enoyl-CoA) | 2-methylcrotonoyl-CoA(4-) + H2O ⇌ (2S,3S)-3-hydroxy-2-methylbutanoyl-CoA(4-) | cytosol | - | g.27460.CDS.1248 | -
fatty-acid--CoA ligase (tetradecanoate) | ATP + CoA + tetradecanoate (n-C14:0) ⇌ AMP + Diphosphate + Tetradecanoyl-CoA (n-C14:0CoA) | cytosol | - | g.27460.CDS.471 or g.27460.CDS.4030 or g.27460.CDS.2302 or g.27460.CDS.3870 or g.27460.CDS.2988 or g.27460.CDS.1308 or g.27460.CDS.3359 or g.27460.CDS.932 or g.27460.CDS.3988 or g.27460.CDS.1139 or g.27460.CDS.699 or g.27460.CDS.3315 | -
fatty-acid--CoA ligase (hexadecanoate) | ATP + CoA + Hexadecanoate (n-C16:0) ⇌ AMP + Palmitoyl-CoA (n-C16:0CoA) + Diphosphate | cytosol | 6.2.1.3 | g.27460.CDS.932 or g.27460.CDS.3988 or g.27460.CDS.1139 or g.27460.CDS.3315 or g.27460.CDS.699 or g.27460.CDS.4030 or g.27460.CDS.471 or g.27460.CDS.2302 or g.27460.CDS.3870 or g.27460.CDS.3359 or g.27460.CDS.1308 or g.27460.CDS.2988 | -
Fatty-Acid- Coenzyme A Ligase (Hexadecenoate) | ATP + CoA + Hexadecenoate (n-C16:1) ⇌ AMP + Hexadecenoyl-CoA (n-C16:1CoA) + Diphosphate | cytosol | - | g.27460.CDS.3870 or g.27460.CDS.2988 or g.27460.CDS.1308 or g.27460.CDS.3359 or g.27460.CDS.471 or g.27460.CDS.4030 or g.27460.CDS.2302 or g.27460.CDS.699 or g.27460.CDS.3315 or g.27460.CDS.932 or g.27460.CDS.3988 or g.27460.CDS.1139 | -
fatty-acid--CoA ligase (octadecanoate) | ATP + CoA + octadecanoate (n-C18:0) ⇌ AMP + Diphosphate + Stearoyl-CoA (n-C18:0CoA) | cytosol | 6.2.1.3 | g.27460.CDS.471 or g.27460.CDS.4030 or g.27460.CDS.2302 or g.27460.CDS.3870 or g.27460.CDS.2988 or g.27460.CDS.1308 or g.27460.CDS.3359 or g.27460.CDS.932 or g.27460.CDS.3988 or g.27460.CDS.1139 or g.27460.CDS.699 or g.27460.CDS.3315 | -
fatty-acid--CoA ligase (octadecenoate) | ATP + CoA + octadecenoate (n-C18:1) ⇌ AMP + Octadecenoyl-CoA (n-C18:1CoA) + Diphosphate | cytosol | - | g.27460.CDS.1308 or g.27460.CDS.2988 or g.27460.CDS.3359 or g.27460.CDS.3870 or g.27460.CDS.2302 or g.27460.CDS.471 or g.27460.CDS.4030 or g.27460.CDS.699 or g.27460.CDS.3315 or g.27460.CDS.1139 or g.27460.CDS.3988 or g.27460.CDS.932 | -
fatty-acid--CoA ligase (ANTEISO15) | ATP + CoA + Fatty acid (Anteiso-C15:0) ⇌ fa4coa,Anteiso-C15:0 CoA Anteisopentadecanoyl-CoA + AMP + Diphosphate | cytosol | - | g.27460.CDS.3988 or g.27460.CDS.1139 or g.27460.CDS.932 or g.27460.CDS.3315 or g.27460.CDS.699 or g.27460.CDS.2302 or g.27460.CDS.4030 or g.27460.CDS.471 or g.27460.CDS.3359 or g.27460.CDS.1308 or g.27460.CDS.2988 or g.27460.CDS.3870 | -
fatty-acid--CoA ligase (ANTEISO17) | ATP + CoA + Fatty acid (Anteiso-C17:0) ⇌ fa12coa,Anteiso-C17:0 CoA Anteisoheptadecanoyl-CoA + AMP + Diphosphate | cytosol | - | g.27460.CDS.2302 or g.27460.CDS.471 or g.27460.CDS.4030 or g.27460.CDS.1308 or g.27460.CDS.2988 or g.27460.CDS.3359 or g.27460.CDS.3870 or g.27460.CDS.1139 or g.27460.CDS.3988 or g.27460.CDS.932 or g.27460.CDS.699 or g.27460.CDS.3315 | -
fatty-acid--CoA ligase (ISO14) | ATP + CoA + Fatty acid (Iso-C14:0) ⇌ AMP + fa1coa,Iso-C14:0 CoA Isotetradecanoyl-CoA + Diphosphate | cytosol | - | g.27460.CDS.699 or g.27460.CDS.3315 or g.27460.CDS.3988 or g.27460.CDS.1139 or g.27460.CDS.932 or g.27460.CDS.2988 or g.27460.CDS.1308 or g.27460.CDS.3359 or g.27460.CDS.3870 or g.27460.CDS.2302 or g.27460.CDS.471 or g.27460.CDS.4030 | -
fatty-acid--CoA ligase (ISO15) | ATP + CoA + Fatty acid (Iso-C15:0) ⇌ AMP + fa3coa,Iso-C15:0 CoA Isopentadecanoyl-CoA + Diphosphate | cytosol | - | g.27460.CDS.699 or g.27460.CDS.3315 or g.27460.CDS.3988 or g.27460.CDS.1139 or g.27460.CDS.932 or g.27460.CDS.1308 or g.27460.CDS.2988 or g.27460.CDS.3359 or g.27460.CDS.3870 or g.27460.CDS.2302 or g.27460.CDS.471 or g.27460.CDS.4030 | -
fatty-acid--CoA ligase (ISO16) | ATP + CoA + Fatty acid (iso-C16:0) ⇌ AMP + fa6coa,Iso-C16:0 CoA Isohexadecanoyl-CoA + Diphosphate | cytosol | - | g.27460.CDS.3870 or g.27460.CDS.3359 or g.27460.CDS.2988 or g.27460.CDS.1308 or g.27460.CDS.4030 or g.27460.CDS.471 or g.27460.CDS.2302 or g.27460.CDS.3315 or g.27460.CDS.699 or g.27460.CDS.932 or g.27460.CDS.1139 or g.27460.CDS.3988 | -
fatty-acid--CoA ligase (ISO17) | ATP + CoA + Fatty acid (Iso-C17:0) ⇌ AMP + fa11coa, Iso-C17:0 CoA Isoheptadecanoyl-CoA + Diphosphate | cytosol | - | g.27460.CDS.4030 or g.27460.CDS.471 or g.27460.CDS.2302 or g.27460.CDS.3870 or g.27460.CDS.3359 or g.27460.CDS.1308 or g.27460.CDS.2988 or g.27460.CDS.932 or g.27460.CDS.1139 or g.27460.CDS.3988 or g.27460.CDS.3315 or g.27460.CDS.699 | -
beta-ketoacyl-ACP synthase | Acetyl-ACP + H+ + Malonyl-[acyl-carrier protein] → acyl carrier protein + Acetoacetyl-ACP + CO2 | cytosol | 2.3.1.-, 2.3.1.179, 2.3.1.180 | (g.27460.CDS.2435 and (g.27460.CDS.2930 or g.27460.CDS.1800 or g.27460.CDS.1215)) or g.27460.CDS.4351 | -
3-oxoacyl-[acyl-carrier-protein] reductase (n-C4:0) | Acetoacetyl-ACP + H+ + NADPH ⇌ (3R)-3-Hydroxyacyl-[acyl-carrier protein] + NADP+ | cytosol | 1.1.1.100 | g.27460.CDS.3573 or g.27460.CDS.1831 or g.27460.CDS.2128 or g.27460.CDS.1612 or g.27460.CDS.3026 | -
3-hydroxyacyl-[acyl-carrier-protein] dehydratase (n-C4:0) | (3R)-3-Hydroxyacyl-[acyl-carrier protein] → But-2-enoyl-[acyl-carrier protein] + H2O | cytosol | 4.2.1.58 | - | -
enoyl-[acyl-carrier-protein] reductase (NADH) (n-C4:0) | But-2-enoyl-[acyl-carrier protein] + H+ + NADH → Butyryl-ACP (n-C4:0ACP) + NAD+ | cytosol | 2.3.1.- | - | -
3-oxoacyl-[acyl-carrier-protein] synthase (n-C6:0) | Butyryl-ACP (n-C4:0ACP) + H+ + Malonyl-[acyl-carrier protein] → 3-Oxohexanoyl-[acyl-carrier protein] + acyl carrier protein + CO2 | cytosol | 2.3.1.86 | (g.27460.CDS.2435 and (g.27460.CDS.2930 or g.27460.CDS.1800 or g.27460.CDS.1215)) or g.27460.CDS.4351 | -
3-oxoacyl-[acyl-carrier-protein] reductase (n-C6:0) | 3-Oxohexanoyl-[acyl-carrier protein] + H+ + NADPH ⇌ (R)-3-Hydroxyhexanoyl-[acyl-carrier protein] + NADP+ | cytosol | 1.1.1.100, 2.3.1.-, 2.3.1.85 | g.27460.CDS.3573 or g.27460.CDS.3026 or g.27460.CDS.1612 or g.27460.CDS.1831 or g.27460.CDS.2128 | -
3-hydroxyacyl-[acyl-carrier-protein] dehydratase (n-C6:0) | (R)-3-Hydroxyhexanoyl-[acyl-carrier protein] → H2O + trans-Hex-2-enoyl-[acyl-carrier protein] | cytosol | 2.3.1.-, 2.3.1.85, 2.3.1.86 | - | -
enoyl-[acyl-carrier-protein] reductase (NADH) (n-C6:0) | H+ + NADH + trans-Hex-2-enoyl-[acyl-carrier protein] → Hexanoyl-ACP (n-C6:0ACP) + NAD+ | cytosol | 2.3.1.- | - | -
3-oxoacyl-[acyl-carrier-protein] synthase (n-C8:0) | H+ + Hexanoyl-ACP (n-C6:0ACP) + Malonyl-[acyl-carrier protein] → 3-Oxooctanoyl-[acyl-carrier protein] + acyl carrier protein + CO2 | cytosol | 2.3.1.86 | (g.27460.CDS.2435 and (g.27460.CDS.1215 or g.27460.CDS.1800 or g.27460.CDS.2930)) or g.27460.CDS.4351 | -
3-oxoacyl-[acyl-carrier-protein] reductase (n-C8:0) | 3-Oxooctanoyl-[acyl-carrier protein] + H+ + NADPH ⇌ (R)-3-Hydroxyoctanoyl-[acyl-carrier protein] + NADP+ | cytosol | 1.1.1.100, 2.3.1.-, 2.3.1.85 | g.27460.CDS.3573 or g.27460.CDS.1612 or g.27460.CDS.3026 or g.27460.CDS.1831 or g.27460.CDS.2128 | -
3-hydroxyacyl-[acyl-carrier-protein] dehydratase (n-C8:0) | (R)-3-Hydroxyoctanoyl-[acyl-carrier protein] → H2O + trans-Oct-2-enoyl-[acyl-carrier protein] | cytosol | 2.3.1.-, 2.3.1.85, 2.3.1.86 | - | -
enoyl-[acyl-carrier-protein] reductase (NADH) (n-C8:0) | H+ + NADH + trans-Oct-2-enoyl-[acyl-carrier protein] → NAD+ + Octanoyl-ACP (n-C8:0ACP) | cytosol | 2.3.1.- | - | -
3-oxoacyl-[acyl-carrier-protein] synthase (n-C10:0) | H+ + Malonyl-[acyl-carrier protein] + Octanoyl-ACP (n-C8:0ACP) → 3-Oxodecanoyl-[acyl-carrier protein] + acyl carrier protein + CO2 | cytosol | 2.3.1.86 | (g.27460.CDS.2435 and (g.27460.CDS.2930 or g.27460.CDS.1800 or g.27460.CDS.1215)) or g.27460.CDS.4351 | -
3-oxoacyl-[acyl-carrier-protein] reductase (n-C10:0) | 3-Oxodecanoyl-[acyl-carrier protein] + H+ + NADPH ⇌ (R)-3-Hydroxydecanoyl-[acyl-carrier protein] + NADP+ | cytosol | 1.1.1.100, 2.3.1.-, 2.3.1.85 | g.27460.CDS.3573 or g.27460.CDS.2128 or g.27460.CDS.1831 or g.27460.CDS.3026 or g.27460.CDS.1612 | -
3-hydroxyacyl-[acyl-carrier-protein] dehydratase (n-C10:0) | (R)-3-Hydroxydecanoyl-[acyl-carrier protein] → H2O + trans-Dec-2-enoyl-[acyl-carrier protein] | cytosol | 2.3.1.-, 2.3.1.85, 2.3.1.86 | - | -
enoyl-[acyl-carrier-protein] reductase (NADH) (n-C10:0) | H+ + NADH + trans-Dec-2-enoyl-[acyl-carrier protein] → Decanoyl-ACP (n-C10:0ACP) + NAD+ | cytosol | 2.3.1.- | - | -
3-oxoacyl-[acyl-carrier-protein] synthase (n-C12:0) | Decanoyl-ACP (n-C10:0ACP) + H+ + Malonyl-[acyl-carrier protein] → 3-Oxododecanoyl-[acyl-carrier protein] + acyl carrier protein + CO2 | cytosol | 2.3.1.86 | ((g.27460.CDS.1215 or g.27460.CDS.1800 or g.27460.CDS.2930) and g.27460.CDS.2435) or g.27460.CDS.4351 | -
3-oxoacyl-[acyl-carrier-protein] reductase (n-C12:0) | 3-Oxododecanoyl-[acyl-carrier protein] + H+ + NADPH ⇌ (R)-3-Hydroxydodecanoyl-[acyl-carrier protein] + NADP+ | cytosol | 1.1.1.100, 2.3.1.-, 2.3.1.85 | g.27460.CDS.1612 or g.27460.CDS.3026 or g.27460.CDS.1831 or g.27460.CDS.2128 or g.27460.CDS.3573 | -
3-hydroxyacyl-[acyl-carrier-protein] dehydratase (n-C12:0) | (R)-3-Hydroxydodecanoyl-[acyl-carrier protein] → H2O + trans-Dodec-2-enoyl-[acyl-carrier protein] | cytosol | 2.3.1.-, 2.3.1.85, 2.3.1.86 | - | -
enoyl-[acyl-carrier-protein] reductase (NADH) (n-C12:0) | H+ + NADH + trans-Dodec-2-enoyl-[acyl-carrier protein] → Dodecanoyl-ACP (n-C12:0ACP) + NAD+ | cytosol | 2.3.1.- | - | -

Genes: g.27460.CDS.3573, g.27460.CDS.2128, g.27460.CDS.1831, g.27460.CDS.3026, g.27460.CDS.1612, g.27460.CDS.2435, g.27460.CDS.2930, g.27460.CDS.1800, g.27460.CDS.1215, g.27460.CDS.4351, g.27460.CDS.1248, g.27460.CDS.471, g.27460.CDS.4030, g.27460.CDS.2302, g.27460.CDS.3870, g.27460.CDS.2988, g.27460.CDS.1308, g.27460.CDS.3359, g.27460.CDS.932, g.27460.CDS.3988, g.27460.CDS.1139, g.27460.CDS.699, g.27460.CDS.3315